Alternate carbon metabolism in Saccharomyces cerevisiae S288C
Subsystem of The Consensus Genome-Scale Metabolic Model of Yeast (hongzhonglu/digital_cell_course), a genome-scale metabolic model of Saccharomyces cerevisiae S288C. It holds 7 reactions and 4 genes.

1. S-formylglutathione hydralase (r_0987), EC 3.1.2.12
   H2O + S-formylglutathione → formate + glutathione + H+  (cytoplasm)
   Genes: YJL068C
   KEGG R00527; MetaNetX MNXR104357
   Note: rxnDirection curated (PR #227)

2. 2-Deoxy-D-glucose 6-phosphate phosphohydrolase (r_4191), EC 3.1.3.68
   H2O + 2-deoxy-D-glucose 6-phosphate ⇌ phosphate + 2-deoxy-D-glucose  (cytoplasm)
   Genes: DOG2 [YHR043C] or DOG1 [YHR044C]
   KEGG R02587; MetaNetX MNXR94794
   Note: added after new annotation (PR #142)

3. beta-glucosidase (methyl-alpha-D-glucoside) (r_4390), EC 3.2.1.21
   H2O + methyl alpha-D-glucopyranoside ⇌ D-glucose + methanol  (cytoplasm)
   MetaNetX MNXR142673
   Note: added after the Biolog update (PR #149); seed:rxn09978;methyl alpha-D-glucopyranoside_C Source | MetaNetX ID curated (PR #220)

4. arabinose reductase (D-arabinose) (r_4491)
   D-arabinose + H+ + NADPH → NADP(+) + D-arabinitol  (cytoplasm)
   Note: added after the Biolog update (PR #149); D-arabinose_C Source

5. D-arabinose 1-dehydrogenase (NADP) (r_0321), EC 1.1.1.117
   D-arabinose + NADP(+) → D-arabinono-1,4-lactone + H+ + NADPH  (cytoplasm)
   Genes: ARA1 [YBR149W]
   KEGG R01575; MetaNetX MNXR95908

6. Carboxylic ester hydrolases (r_4569), EC 3.1.1.-, 3.1.1.2
   acetate + H+ + Hydroquinone → H2O + 4-hydroxyphenyl acetate  (cytoplasm)
   KEGG R06893; MetaNetX MNXR110621
   Note: metabolites observed in metabolomics data (PR #156)

7. 3-oxopropanoate carboxy-lyase (r_4575), EC 4.1.1.-, 4.2.1.155
   H+ + 3-oxopropanoate → acetaldehyde + CO2  (cytoplasm)
   KEGG R06973; MetaNetX MNXR110693
   Note: metabolites observed in metabolomics data (PR #156)